Path2Models BMID000000141065: Sphingolipid metabolism
Organism: Enterobacter cloacae EcWSU1
5 reactions and 3 genes.
The model assigns no subsystems; reactions are grouped by the KEGG pathway of their KEGG reaction, so a group may be only a fragment of its pathway. Arrows are two-way because the pipeline did not curate directions.

- H2O + lactosyl-N-acylsphingosine <-> D-galactosyl-N-acylsphingosine + D-galactopyranose in the intracellular. Digalactosylceramide galactohydrolase (EC 3.2.1.22), encoded by EcWSU1_04461.
- H2O + lactosyl-N-acylsphingosine <-> beta-D-glucosyl-(1<->1)-ceramide + D-galactopyranose in the intracellular. R06099 (EC 3.2.1.23), encoded by EcWSU1_00985.
- H(+) + UDP + beta-D-glucosyl-(1<->1)-ceramide <-> N-acylsphingosine + UDP-D-glucose(2-) in the intracellular. UDP-glucose:N-acylsphingosine D-glucosyltransferase (EC 2.4.1.80), encoded by EcWSU1_02599.
- H2O + beta-D-glucosyl-(1<->1)-ceramide <-> N-acylsphingosine + D-glucopyranose in the intracellular. D-Glucosyl-N-acylsphingosine glucohydrolase (EC 3.2.1.45, 3.2.1.62), encoded by EcWSU1_02599.
- H(+) + UDP + lactosyl-N-acylsphingosine <-> beta-D-glucosyl-(1<->1)-ceramide + UDP-alpha-D-galactose in the intracellular. UDP-galactose:beta-D-glucosyl-(1<->1)-ceramide beta-1,4-galactosyltransferase (EC 2.4.1.274, 2.4.1.275), encoded by EcWSU1_00985.

Genes: EcWSU1_04461, EcWSU1_00985, EcWSU1_02599